One subsystem of Path2Models BMID000000140517, a genome-scale metabolic model of Polynucleobacter necessarius subsp. necessarius (strain STIR1): 9 reactions and 7 genes.
The model assigns no subsystems; reactions are grouped by the KEGG pathway of their KEGG reaction, so a group may be only a fragment of its pathway. Arrows are two-way because the pipeline did not curate directions.

- H2O + R-S-Glutathione ⇌ H(+) + R-S-Cysteinylglycine + L-glutamate in the intracellular. (5-Glutamyl)-peptide:amino-acid 5-glutamyltransferase (EC 2.3.2.2), encoded by Pnec_0745. KEGG R03916.
- H2O + R-S-Cysteinylglycine ⇌ S-alkyl-L-cysteine + glycine in the intracellular. R04951 (EC 3.4.11.1, 3.4.11.2, 3.4.11.23, 3.4.13.-), encoded by Pnec_1188 or Pnec_1233. KEGG R04951.
- H2O + L-cysteinylglycine ⇌ glycine + L-cysteine zwitterion in the intracellular. L-cysteinylglycine dipeptidase (EC 3.4.11.1, 3.4.11.2, 3.4.11.23, 3.4.13.-, 3.4.13.18, 3.4.13.3), encoded by Pnec_1188 or Pnec_1233. KEGG R00899.
- H(+) + L-gamma-glutamyl-L-cysteinate(1-) + ADP + phosphate ⇌ ATP + L-cysteine zwitterion + L-glutamate in the intracellular. L-glutamate:L-cysteine gamma-ligase (ADP-forming) (EC 6.3.2.2), encoded by Pnec_1660. KEGG R00894.
- H2O + glutathione ⇌ L-cysteinylglycine + L-glutamate in the intracellular. glutathione gamma-glutamylaminopeptidase (EC 2.3.2.2, 3.4.11.4, 3.4.19.13), encoded by Pnec_0745. KEGG R00494.
- H(+) + an L-amino acid + glutathione ⇌ 5-L-glutamyl amino acid + L-cysteinylglycine in the intracellular. glutathione:L-amino-acid 5-glutamyltransferase (EC 2.3.2.2), encoded by Pnec_0745. KEGG R01262.
- CO(2) + 2-oxoglutarate + NADPH ⇌ NADP(+) + isocitrate(3-) in the intracellular. Isocitrate:NADP+ oxidoreductase (decarboxylating) (EC 1.1.1.42), encoded by Pnec_0369. KEGG R00267.
- hexyl group + R-S-Glutathione ⇌ glutathione + RX in the intracellular. RX:glutathione R-transferase (EC 2.5.1.18), encoded by Pnec_1512. KEGG R03522.
- hydrogen peroxide + 2 glutathione ⇌ glutathione disulfide(2-) + 2 H2O in the intracellular. glutathione:hydrogen-peroxide oxidoreductase (EC 1.11.1.9), encoded by Pnec_1677. KEGG R00274.

Subsystem: Glutathione metabolism